# Chloroalkane and chloroalkene degradation - Cronobacter sakazakii Sp291
KEGG pathway csz00625
Organism: Cronobacter sakazakii Sp291 (Prokaryotes > Bacteria > Enterobacteria > Cronobacter)
Projected from a reference pathway through KEGG orthologs, so not all of it need apply to this organism.
Class: Metabolism > Xenobiotics biodegradation and metabolism

Reactions:
- trans-3-Chloro-2-propene-1-ol => trans-3-Chloroallyl aldehyde. trans-3-Chloro-2-propene-1-ol + NAD+ <=> trans-3-Chloroallyl aldehyde + NADH + H+ (R05233, EC 1.1.1.1). Catalysed by S-(hydroxymethyl)glutathione dehydrogenase / alcohol dehydrogenase: CSSP291_08345; acetaldehyde dehydrogenase / alcohol dehydrogenase: CSSP291_07430; alcohol dehydrogenase, propanol-preferring: CSSP291_08185; alcohol dehydrogenase: CSSP291_17900.
- cis-3-Chloro-2-propene-1-ol => cis-3-Chloroallyl aldehyde. cis-3-Chloro-2-propene-1-ol + NAD+ <=> cis-3-Chloroallyl aldehyde + NADH + H+ (R05234, EC 1.1.1.1). Catalysed by S-(hydroxymethyl)glutathione dehydrogenase / alcohol dehydrogenase: CSSP291_08345; acetaldehyde dehydrogenase / alcohol dehydrogenase: CSSP291_07430; alcohol dehydrogenase, propanol-preferring: CSSP291_08185; alcohol dehydrogenase: CSSP291_17900.
